formaldehyde assimilation I (serine pathway) in an organism or community that the file does not name
Subsystem of Model Exported from COBRA Toolbox (duartetorreserick/Genome-scale_metabolic_reconstruction), a genome-scale metabolic model of an organism or community that the file does not name. It holds 3 reactions and 1 gene.
The model file names no subsystems; reactions are grouped by the subsystem or pathway that their identifiers have in BiGG, VMH, KEGG or MetaCyc, so a group may be only a fragment of its pathway.

reaction | equation | compartment | EC | gene rule | PMID
formaldehyde thf binding | a tetrahydrofolate + formaldehyde → H2O + a 5,10-methylenetetrahydrofolate | cytosol | - | - | -
L-Serine:glyoxylate aminotransferase | glyoxylate + L-serine ⇌ glycine + hydroxypyruvate | cytosol | 2.6.1.45 | G_PHVUL.006G029100 [PHVUL.006G029100] | -
L-Serine:glyoxylate aminotransferase | glycine + hydroxypyruvate ⇌ glyoxylate + L-serine | cytosol | 2.6.1.45 | - | -